Path2Models BMID000000142177: Chloroalkane and chloroalkene degradation
Organism: Listeria monocytogenes SLCC2378
2 reactions and 1 gene.
The model assigns no subsystems; reactions are grouped by the KEGG pathway of their KEGG reaction, so a group may be only a fragment of its pathway. Arrows are two-way because the pipeline did not curate directions.

reaction | equation | compartment | EC | gene rule | PMID
MNXR15972_i: trans-3-Chloro-2-propene-1-ol:NAD+ oxidoreductase | H(+) + NADH(2-) + trans-3-Chloroallyl aldehyde <-> 3-chloroprop-2-en-1-ol + NAD(+) | intracellular | 1.1.1.1 | LMOSLCC2378_1652 | -
MNXR15973_i: cis-3-chloro-2-propene-1-ol:NAD+ oxidoreductase | H(+) + NADH(2-) + cis-3-Chloroallyl aldehyde <-> cis-3-chloroprop-2-en-1-ol + NAD(+) | intracellular | 1.1.1.1 | LMOSLCC2378_1652 | -